Glycolysis / Gluconeogenesis in Lacticaseibacillus casei
Subsystem of Lactobacillus casei BD-II (Tjmoutinho/Lactobacillus), a genome-scale metabolic model of Lacticaseibacillus casei. It holds 23 reactions and 35 genes.
The model file names no subsystems; reactions are grouped by the subsystem or pathway that their identifiers have in BiGG, VMH, KEGG or MetaCyc, so a group may be only a fragment of its pathway.

1. ATP:oxaloacetate carboxy-lyase (transphosphorylating;phosphoenolpyruvate-forming) (rxn00247_c), EC 4.1.1.49
   ATP + Oxaloacetate => ADP + CO2 + Phosphoenolpyruvate  (cytosol)
   Genes: 998820_._3_._peg_._2005

2. ITP:oxaloacetate carboxy-lyase (adding ITP; phosphoenolpyruvate-forming) (rxn00519_c), EC 4.1.1.32
   Oxaloacetate + ITP <=> CO2 + Phosphoenolpyruvate + IDP  (cytosol)
   Genes: 998820_._3_._peg_._1811

3. ATP:pyruvate 2-O-phosphotransferase (rxn00148_c), EC 2.7.1.40
   ATP + Pyruvate <=> ADP + Phosphoenolpyruvate + H+  (cytosol)
   Genes: 998820_._3_._peg_._1546

4. 2-phospho-D-glycerate hydro-lyase (phosphoenolpyruvate-forming) (rxn00459_c), EC 4.2.1.11
   2-Phospho-D-glycerate <=> H2O + Phosphoenolpyruvate  (cytosol)
   Genes: 998820_._3_._peg_._1083 or 998820_._3_._peg_._2588

5. Salicin 6-phosphate glucohydrolase (rxn03482_c), EC 3.2.1.86
   H2O + Salicin-6P => beta-D-Glucose 6-phosphate + Saligenin  (cytosol)
   Genes: (998820_._3_._peg_._1224 or 998820_._3_._peg_._1964 or 998820_._3_._peg_._2336 or 998820_._3_._peg_._2803 or 998820_._3_._peg_._505) or (998820_._3_._peg_._1224 or 998820_._3_._peg_._1964 or 998820_._3_._peg_._2336 or 998820_._3_._peg_._2803 or 998820_._3_._peg_._505)

6. beta-D-Glucose 6-phosphate ketol-isomerase (rxn02380_c), EC 5.3.1.9
   beta-D-Glucose 6-phosphate <=> D-fructose-6-phosphate  (cytosol)
   Genes: 998820_._3_._peg_._1248 or 998820_._3_._peg_._1304

7. ATP:beta-D-glucose 6-phosphotransferase (rxn01169_c), EC 2.7.1.1, 2.7.1.2
   ATP + beta-D-Glucose <=> ADP + H+ + beta-D-Glucose 6-phosphate  (cytosol)
   Genes: 998820_._3_._peg_._1845

8. alpha-D-Glucose 6-phosphate ketol-isomerase (rxn01977_c), EC 5.1.3.15, 5.3.1.9
   D-glucose-6-phosphate <=> beta-D-Glucose 6-phosphate  (cytosol)
   Genes: 998820_._3_._peg_._1248 or 998820_._3_._peg_._1304

9. D-Glyceraldehyde-3-phosphate:NAD+ oxidoreductase(phosphorylating) (rxn00781_c), EC 1.2.1.12, 1.2.1.59
   NAD + Phosphate + Glyceraldehyde3-phosphate <=> NADH + H+ + 1,3-Bisphospho-D-glycerate  (cytosol)
   Genes: 998820_._3_._peg_._1080 or 998820_._3_._peg_._1579

10. ATP:3-phospho-D-glycerate 1-phosphotransferase (rxn01100_c), EC 2.7.2.3
   ATP + 3-Phosphoglycerate <=> ADP + 1,3-Bisphospho-D-glycerate  (cytosol)
   Genes: 998820_._3_._peg_._1081

11. 3-phospho-D-glycerate 1,2-phosphomutase (rxn01216_c), EC 5.4.2.1, 5.4.2.4
   H+ + 1,3-Bisphospho-D-glycerate <=> DPG  (cytosol)
   Genes: 998820_._3_._peg_._1016

12. GTP:oxaloacetate carboxy-lyase (adding GTP;phosphoenolpyruvate-forming) (rxn00305_c), EC 4.1.1.32
   Oxaloacetate + GTP => CO2 + GDP + Phosphoenolpyruvate  (cytosol)
   Genes: 998820_._3_._peg_._1811

13. (S)-Lactate:NAD+ oxidoreductase (rxn00499_c), EC 1.1.1.27
   NAD + L-Lactate <=> NADH + Pyruvate + H+  (cytosol)
   Genes: (998820_._3_._peg_._1499 or 998820_._3_._peg_._2679 or 998820_._3_._peg_._2738 or 998820_._3_._peg_._675) or (998820_._3_._peg_._1499 or 998820_._3_._peg_._2679 or 998820_._3_._peg_._2738 or 998820_._3_._peg_._675)

14. pyruvate:thiamin diphosphate acetaldehydetransferase (decarboxylating) (rxn00011_c), EC 1.2.4.1, 2.2.1.6, 4.1.1.1
   Pyruvate + TPP + H+ => CO2 + 2-Hydroxyethyl-ThPP  (cytosol)
   Genes: 998820_._3_._peg_._2022 or (998820_._3_._peg_._1495 and 998820_._3_._peg_._1496)

15. 2-(alpha-Hydroxyethyl)thiamine diphosphate:lipoamide (rxn02342_c), EC 1.2.4.1
   Lipoamide + 2-Hydroxyethyl-ThPP <=> TPP + S-Acetyldihydrolipoamide  (cytosol)
   Genes: 998820_._3_._peg_._1495 and 998820_._3_._peg_._1496

16. acetyl-CoA:enzyme N6-(dihydrolipoyl)lysine S-acetyltransferase (rxn01871_c), EC 2.3.1.12
   Acetyl-CoA + Dihydrolipoamide <=> CoA + S-Acetyldihydrolipoamide  (cytosol)
   Genes: 998820_._3_._peg_._1497

17. D-glyceraldehyde-3-phosphate aldose-ketose-isomerase (rxn00747_c), EC 5.3.1.1
   Glyceraldehyde3-phosphate <=> Glycerone-phosphate  (cytosol)
   Genes: 998820_._3_._peg_._1082

18. D-Glucose-1-phosphate:D-glucose-1-phosphate 6-phosphotransferase (rxn00705_c), EC 2.7.1.41
   2 H+ + 2 Glucose-1-phosphate <=> D-Glucose + alpha-D-glucose-1,6-biphosphate  (cytosol)
   Genes: 998820_._3_._peg_._2835 or 998820_._3_._peg_._2836

19. D-glucose 1-epimerase (rxn01171_c), EC 5.1.3.3
   D-Glucose <=> beta-D-Glucose  (cytosol)
   Genes: 998820_._3_._peg_._1977 or 998820_._3_._peg_._717

20. Arbutin 6-phosphate glucohydrolase (rxn03481_c), EC 3.2.1.86
   H2O + Arbutin-6P => Quinol + beta-D-Glucose 6-phosphate  (cytosol)
   Genes: (998820_._3_._peg_._1224 or 998820_._3_._peg_._1964 or 998820_._3_._peg_._2336 or 998820_._3_._peg_._2803 or 998820_._3_._peg_._505) or (998820_._3_._peg_._1224 or 998820_._3_._peg_._1964 or 998820_._3_._peg_._2336 or 998820_._3_._peg_._2803 or 998820_._3_._peg_._505)

21. 2-Phospho-D-glycerate 2,3-phosphomutase (rxn01106_c), EC 5.4.2.1, 5.4.2.11, 5.4.2.12
   2-Phospho-D-glycerate <=> 3-Phosphoglycerate  (cytosol)
   Genes: 998820_._3_._peg_._2283 or 998820_._3_._peg_._2493

22. Ethanol:NAD+ oxidoreductase (rxn00543_c), EC 1.1.1.1, 1.1.1.71
   NAD + Ethanol <=> NADH + H+ + Acetaldehyde  (cytosol)
   Genes: (998820_._3_._peg_._2373 or 998820_._3_._peg_._825) or (998820_._3_._peg_._2373 or 998820_._3_._peg_._825)

23. alpha-D-Glucose 1-phosphate 1,6-phosphomutase (rxn00704_c), EC 5.4.2.2, 5.4.2.5
   Glucose-1-phosphate <=> D-glucose-6-phosphate  (cytosol)
   Genes: 998820_._3_._peg_._1096

Genes: 998820_._3_._peg_._2005, 998820_._3_._peg_._1495, 998820_._3_._peg_._1496, 998820_._3_._peg_._1811, 998820_._3_._peg_._1546, 998820_._3_._peg_._1224, 998820_._3_._peg_._1964, 998820_._3_._peg_._2336, 998820_._3_._peg_._2803, 998820_._3_._peg_._505, 998820_._3_._peg_._1080, 998820_._3_._peg_._1579, 998820_._3_._peg_._1248, 998820_._3_._peg_._1304, 998820_._3_._peg_._1499, 998820_._3_._peg_._2679, 998820_._3_._peg_._2738, 998820_._3_._peg_._675, 998820_._3_._peg_._1082, 998820_._3_._peg_._1497, 998820_._3_._peg_._1845, 998820_._3_._peg_._2835, 998820_._3_._peg_._2836, 998820_._3_._peg_._1081, 998820_._3_._peg_._2283, 998820_._3_._peg_._2493, 998820_._3_._peg_._2373, 998820_._3_._peg_._825, 998820_._3_._peg_._2022, 998820_._3_._peg_._1083, 998820_._3_._peg_._2588, 998820_._3_._peg_._1016, 998820_._3_._peg_._1096, 998820_._3_._peg_._1977, 998820_._3_._peg_._717